SRR9220513.asm1 (Gibbons-Lab/2021_microbiome_course_data): Threonine and Lysine Metabolism
Organism: an organism or community that the file does not name
15 reactions and 19 genes.
The model file names no subsystems; reactions are grouped by the subsystem or pathway that their identifiers have in BiGG, VMH, KEGG or MetaCyc, so a group may be only a fragment of its pathway.

- Aminoacetone + H+ + NADH ⇌ 1-Aminopropan-2-ol + NAD+ in the cytosol. Aminopropanol dehydrogenase reversible (EC 1.1.1.75, 2.3.1.37), encoded by k141_120_12.
- L-Aspartate + ATP ⇌ 4-Phospho-L-aspartate + ADP in the cytosol. Aspartate kinase (EC 2.7.2.4), encoded by k141_105_30 or k141_159_5 or k141_164_13.
- L-Aspartate 4-semialdehyde + NADP+ + Phosphate ⇌ 4-Phospho-L-aspartate + H+ + NADPH in the cytosol. Aspartate-semialdehyde dehydrogenase (EC 1.2.1.11), encoded by k141_164_12.
- L-Allo-threonine + NADP+ ⇌ L-2-Amino-3-oxobutanoate + H+ + NADPH in the cytosol. L-allo-threonine dehydrogenase (EC 1.1.1.381), encoded by k141_189_8 or k141_190_66.
- L-Homoserine + NADP+ ⇌ L-Aspartate 4-semialdehyde + H+ + NADPH in the cytosol. Homoserine dehydrogenase (NADPH) (EC 1.1.1.3), encoded by k141_105_30 or k141_164_13.
- L-Aspartate 4-semialdehyde + Pyruvate → 2,3-Dihydrodipicolinate + 2 H2O + H+ in the cytosol. Dihydrodipicolinate synthase, encoded by k141_164_9.
- 2,3-Dihydrodipicolinate + H+ + NADPH → NADP+ + 2,3,4,5-Tetrahydrodipicolinate in the cytosol. Dihydrodipicolinate reductase (NADPH) (EC 1.3.1.26), encoded by k141_164_10.
- H2O + Succinyl-CoA + 2,3,4,5-Tetrahydrodipicolinate → CoA + N-Succinyl-2-L-amino-6-oxoheptanedioate in the cytosol. Tetrahydrodipicolinate succinylase (EC 2.3.1.117), encoded by k141_164_11.
- 2-Oxoglutarate + N-Succinyl-LL-2,6-diaminoheptanedioate ⇌ L-Glutamate + N-Succinyl-2-L-amino-6-oxoheptanedioate in the cytosol. Succinyldiaminopimelate transaminase (EC 2.6.1.17), encoded by k141_14_29 or k141_164_15.
- ATP + L-Homoserine → ADP + H+ + O-Phospho-L-homoserine in the cytosol. Homoserine kinase (EC 2.7.1.39), encoded by k141_52_15.
- H2O + N-Succinyl-LL-2,6-diaminoheptanedioate → LL-2,6-Diaminoheptanedioate + Succinate in the cytosol. Succinyl-diaminopimelate desuccinylase (EC 3.5.1.18), encoded by k141_118_30 or k141_31_84 or k141_91_41.
- LL-2,6-Diaminoheptanedioate ⇌ Meso-2,6-Diaminoheptanedioate in the cytosol. Diaminopimelate epimerase (EC 5.1.1.7), encoded by k141_164_8.
- Meso-2,6-Diaminoheptanedioate + H+ → CO2 + L-Lysine in the cytosol. Diaminopimelate decarboxylase (EC 4.1.1.20), encoded by k141_164_7.
- L-Threonine → Acetaldehyde + Glycine in the cytosol. Threonine aldolase (EC 4.1.2.48, 4.1.2.5), encoded by k141_146_43.
- L-Allo-threonine → Acetaldehyde + Glycine in the cytosol. L-allo-Threonine Aldolase, encoded by k141_146_43.